One subsystem of Path2Models BMID000000141257, a genome-scale metabolic model of Bacillus thuringiensis (strain BMB171): 16 reactions and 19 genes.
The model assigns no subsystems; reactions are grouped by the KEGG pathway of their KEGG reaction, so a group may be only a fragment of its pathway. Arrows are two-way because the pipeline did not curate directions.

reaction | equation | compartment | EC | gene rule | PMID
O3-acetyl-L-serine:hydrogen-sulfide 2-amino-2-carboxyethyltransferase | acetate + L-cysteine zwitterion <=> O-acetyl-L-serine zwitterion + hydrogen sulfide | intracellular | 2.5.1.47, 2.5.1.49, 2.5.1.65, 4.2.99.8 | BMB171_C0063 or BMB171_C1630 or BMB171_C4034 or MetaCyc_GJBQ_72_MONOMER or MetaCyc_GJBQ_1743_MONOMER or MetaCyc_GJBQ_4151_MONOMER | -
acetyl-CoA:L-serine O-acetyltransferase | CoA + O-acetyl-L-serine zwitterion <=> acetyl-CoA(4-) + L-serine | intracellular | 2.3.1.30 | BMB171_C0085 or MetaCyc_GJBQ_109_MONOMER | -
O4-succinyl-L-homoserine:hydrogen sulfide S-(3-amino-3-carboxypropyl)transferase | O-succinyl-L-homoserinate(1-) + hydrogen sulfide <=> homocysteine zwitterion + succinate(2-) | intracellular | 2.5.1.-, 2.5.1.48, 4.2.99.9 | BMB171_C3924 | -
hydrogen-sulfide:acceptor oxidoreductase | 3 H2O + hydrogen sulfide + an oxidized electron acceptor <=> 6 H(+) + AH2 + HSO(3)(-) | intracellular | 1.8.99.1 | MetaCyc_GJBQ_4510_MONOMER | -
adenosine 3',5'-bisphosphate,sulfite:oxidized-thioredoxin oxidoreductase (3'-phosphoadenosine-5'-phosphosulfate -forming) | H(+) + thioredoxin disulfide + adenosine 3',5'-bisphosphate + HSO(3)(-) <=> thioredoxin + 3'-phosphoadenosine-5'-phosphosulfate | intracellular | 1.8.4.8 | BMB171_C1258 or MetaCyc_GJBQ_1371_MONOMER or MetaCyc_GJBQ_4510_MONOMER | -
ATP:adenylylsulfate 3'-phosphotransferase | H(+) + 3'-phosphoadenosine-5'-phosphosulfate + ADP <=> adenosine 5'-phosphosulfate + ATP | intracellular | 2.7.1.25 | BMB171_C1260 or MetaCyc_GJBQ_1373_MONOMER | -
ATP:sulfate adenylyltransferase | H(+) + ATP + sulfate <=> diphosphate(3-) + adenosine 5'-phosphosulfate | intracellular | 2.7.7.4 | BMB171_C1259 or MetaCyc_GJBQ_1372_MONOMER | -
3'-Phospho-5'-adenylyl sulfate 3'-phosphohydrolase | H2O + 3'-phosphoadenosine-5'-phosphosulfate <=> adenosine 5'-phosphosulfate + phosphate | intracellular | 3.1.3.7 | BMB171_C1260 | -
ADP:sulfate adenylyltransferase | H(+) + sulfate + ADP <=> adenosine 5'-phosphosulfate + phosphate | intracellular | 2.7.7.5 | BMB171_C1259 | -
Adenylylsulfate sulfohydrolase | H2O + adenosine 5'-phosphosulfate <=> 2 H(+) + AMP + sulfate | intracellular | 3.6.2.1 | BMB171_C1259 | -
thiosulfate:cyanide sulfurtranserase | H(+) + hydrogen cyanide + trioxidosulfanidosulfate(1-) <=> H(+) + isothiocyanic acid + HSO(3)(-) | intracellular | 2.8.1.1 | MetaCyc_GJBQ_1525_MONOMER | -
methanesulfonate,NADH:oxygen oxidoreductase | H2O + formaldehyde + NAD(+) + HSO(3)(-) <=> H(+) + NADH(2-) + methanesulfonate + dioxygen | intracellular | 1.14.13.111 | MetaCyc_GJBQ_2731_MONOMER | -
alkanesulfonate, reduced-FMN:oxygen oxidoreductase | 2 H(+) + H2O + aldehyde + flavin mononucleotide + HSO(3)(-) <=> FMNH2 + dioxygen + an alkanesulfonate | intracellular | 1.14.14.5 | MetaCyc_GJBQ_2731_MONOMER | -
Hydrogen-sulfide:ferredoxin oxidoreductase | 8 H(+) + 3 reduced ferredoxin + HSO(3)(-) <=> 3 oxidized ferredoxin + 3 H2O + hydrogen sulfide | intracellular | 1.8.7.1 | MetaCyc_GJBQ_4510_MONOMER | -
hydrogen-sulfide:NADP+ oxidoreductase | 3 H2O + 3 NADP(+) + hydrogen sulfide <=> 3 H(+) + 3 NADPH + HSO(3)(-) | intracellular | 1.8.1.2, 1.8.2.2 | MetaCyc_GJBQ_4510_MONOMER | -
Succinyl-CoA:L-homoserine O-succinyltransferase | CoA + O-succinyl-L-homoserinate(1-) <=> L-homoserine zwitterion + succinyl-CoA(5-) | intracellular | 2.3.1.46 | BMB171_C4999 | -

Subsystem: Sulfur metabolism